SRR9222366.asm1 (Gibbons-Lab/2021_microbiome_course_data): Alternate Carbon, Levulinate Metabolism
Organism: an organism or community that the file does not name
7 reactions and 2 genes.
The model file names no subsystems; reactions are grouped by the subsystem or pathway that their identifiers have in BiGG, VMH, KEGG or MetaCyc, so a group may be only a fragment of its pathway.

reaction | equation | compartment | EC | gene rule | PMID
Levulinate CoA ligase | 4 Oxopentanoate + ATP + CoA → 4 Oxopentanoyl CoA + AMP + Diphosphate | cytosol | - | k79_4756_26 | -
4 Oxopentanoyl CoA 4 dehydrogenase (NAD) | 4 Oxopentanoyl CoA + H+ + NADH → 4 Hydroxypentanoyl CoA + NAD+ | cytosol | - | k79_1613_2 | -
4 Hydroxypentanoyl CoA kinase | 4 Hydroxypentanoyl CoA + ATP → 4 Phosphooxypentanoyl CoA + ADP + H+ | cytosol | - | - | -
4 (Phosphooxy pentanoyl CoA mutase | 4 Phosphooxypentanoyl CoA → 3 Pentenoyl CoA + Phosphate | cytosol | - | - | -
4 (Phosphooxy pentanoyl CoA mutase | 3 Pentenoyl CoA ⇌ 2 Pentenoyl CoA | cytosol | - | - | -
4 (Phosphooxy pentanoyl CoA mutase | 2 Pentenoyl CoA + H2O → 3-Hydroxypentoyl-CoA | cytosol | - | - | -
4 Oxopentanoyl CoA 4 dehydrogenase (NADP) | 4 Oxopentanoyl CoA + H+ + NADPH → 4 Hydroxypentanoyl CoA + NADP+ | cytosol | - | k79_1613_2 | -